# Degradation of aromatic compounds - Rickettsia rickettsii Morgan
KEGG pathway rrm01220
Organism: Rickettsia rickettsii Morgan (Prokaryotes > Bacteria > Alphaproteobacteria > Rickettsia)
Projected from a reference pathway through KEGG orthologs, so not all of it need apply to this organism.
Class: Pathway map

Microorganisms are known to be capable of degrading diverse chemical substances including man-made chemicals in the environment that are mostly aromatic compounds. This diagram illustrates combination patterns of reaction modules for biodegradation of aromatic compounds, consisting of three main types of ring dihydroxylation modules, followed by meta- or ortho-cleavage modules, together with an optional preprocessing module for converting methyl group to carboxyl group on the aromatic ring.

## Reactions
  Phenol => 4-Hydroxybenzoate. 4-Hydroxybenzoate <=> Phenol + CO2 (R01238, EC 4.1.1.61). Catalysed by flavin prenyltransferase: RRM_04255.
